Cardiolipin Biosynthesis CL(15:0/14:0(3-OH)/15:0/14:0(3-OH)) (SMP0669802)

Organism: Escherichia coli (strain SE11)
Category: Metabolite Pathway / Metabolic
Propagated by homology from SMP0631187

Summary:
Phospholipids are membrane components in E. coli. The major phospholipids of E. coli are phosphatidylethanolamine, phosphatidylglycerol, and cardiolipin. All phospholipids contain sn-glycerol-3-phosphate esterified with fatty acids at the sn-1 and sn-2 positions. The reaction starts from a glycerone phosphate (dihydroxyacetone phosphate) produced in glycolysis. The glycerone phosphate is transformed into an sn-glycerol 3-phosphate (glycerol 3 phosphate) by NADPH-driven glycerol-3-phosphate dehydrogenase. sn-Glycerol 3-phosphate is transformed to a 1-acyl-sn-glycerol 3-phosphate (lysophosphatidic acid). This can be achieved by an sn-glycerol-3-phosphate acyltransferase that interacts either with a long-chain acyl-CoA or with an acyl-[acp]. The 1-acyl-sn-glycerol 3-phosphate is transformed into a 1,2-diacyl-sn-glycerol 3-phosphate (phosphatidic acid) through a 1-acylglycerol-3-phosphate O-acyltransferase. This compound is then converted into a CPD-diacylglycerol through a CTP phosphatidate cytididyltransferase. CPD-diacylglycerol can be transformed either into an L-1-phosphatidylserine or an L-1-phosphatidylglycerol-phosphate through a phosphatidylserine synthase or a phosphatidylglycerophosphate synthase, respectively. The L-1-phosphatidylserine transforms into L-1-phosphatidylethanolamine through a phosphatidylserine decarboxylase. On the other hand, L-1-phosphatidylglycerol-phosphate gets transformed into an L-1-phosphatidyl-glycerol through a phosphatidylglycerophosphatase. These 2 products combine to produce a cardiolipin and an ethanolamine. The L-1 phosphatidyl-glycerol can also interact with cardiolipin synthase resulting in a glycerol and a cardiolipin.